# Carbon fixation in photosynthetic organisms - Streptococcus thermophilus S9
KEGG pathway sths00710
Organism: Streptococcus thermophilus S9 (Prokaryotes > Bacteria > Bacilli > Streptococcus)
Genes are placed on KEGG's reference pathway by orthology. The organism may not use every step.
Class: Metabolism > Energy metabolism

## Reductive pentose phosphate cycle (Calvin cycle) (module M00165, partly present)
(1) CO2 + D-Ribulose 1,5-bisphosphate => 3-Phospho-D-glycerate. Reaction R00024. No gene is listed for this step.
(2) 3-Phospho-D-glycerate => 3-Phospho-D-glyceroyl phosphate. ATP + 3-Phospho-D-glycerate <=> ADP + 3-Phospho-D-glyceroyl phosphate (R01512, EC 2.7.2.3). Catalysed by phosphoglycerate kinase: AVT04_06175.
(3) 3-Phospho-D-glyceroyl phosphate => D-Glyceraldehyde 3-phosphate. D-Glyceraldehyde 3-phosphate + Orthophosphate + NAD+ <=> 3-Phospho-D-glyceroyl phosphate + NADH + H+ (R01061, EC 1.2.1.12). Catalysed by glyceraldehyde 3-phosphate dehydrogenase (phosphorylating): AVT04_06150.
(4) D-Glyceraldehyde 3-phosphate <=> Glycerone phosphate (R01015, EC 5.3.1.1). Catalysed by triosephosphate isomerase (TIM): AVT04_02460.
(5) D-Glyceraldehyde 3-phosphate + Glycerone phosphate => D-Fructose 1,6-bisphosphate. D-Fructose 1,6-bisphosphate <=> Glycerone phosphate + D-Glyceraldehyde 3-phosphate (R01068, EC 4.1.2.13). Catalysed by fructose-bisphosphate aldolase, class II: AVT04_05600.
(6) D-Fructose 1,6-bisphosphate => D-Fructose 6-phosphate. Reaction R00762. No gene is listed for this step.
(7) D-Fructose 6-phosphate + D-Glyceraldehyde 3-phosphate <=> D-Erythrose 4-phosphate + D-Xylulose 5-phosphate (R01067, EC 2.2.1.1). Catalysed by transketolase: AVT04_03325.
(8) D-Erythrose 4-phosphate + Glycerone phosphate => Sedoheptulose 1,7-bisphosphate. Sedoheptulose 1,7-bisphosphate <=> Glycerone phosphate + D-Erythrose 4-phosphate (R01829, EC 4.1.2.13). Catalysed by fructose-bisphosphate aldolase, class II: AVT04_05600.
(9) From the product of step 7: D-Erythrose 4-phosphate + D-Fructose 6-phosphate => Sedoheptulose 7-phosphate + D-Glyceraldehyde 3-phosphate. Reaction R08575. No gene is listed for this step.
(10) From the product of step 8: Sedoheptulose 1,7-bisphosphate => Sedoheptulose 7-phosphate. Reaction R01845. No gene is listed for this step.
(11) Sedoheptulose 7-phosphate + D-Glyceraldehyde 3-phosphate <=> D-Ribose 5-phosphate + D-Xylulose 5-phosphate (R01641, EC 2.2.1.1). Catalysed by transketolase: AVT04_03325.
(12) D-Ribose 5-phosphate <=> D-Ribulose 5-phosphate (R01056, EC 5.3.1.6). Catalysed by ribose 5-phosphate isomerase A: AVT04_09215.
(13) From the product of step 11: D-Xylulose 5-phosphate => D-Ribulose 5-phosphate. D-Ribulose 5-phosphate <=> D-Xylulose 5-phosphate (R01529, EC 5.1.3.1). Catalysed by ribulose-phosphate 3-epimerase: AVT04_06110.
(14) D-Ribulose 5-phosphate => D-Ribulose 1,5-bisphosphate. Reaction R01523. No gene is listed for this step.

## Further reactions
* Phosphoenolpyruvate => Oxaloacetate. Orthophosphate + Oxaloacetate <=> H2O + Phosphoenolpyruvate + CO2 (R00345, EC 4.1.1.31). Catalysed by phosphoenolpyruvate carboxylase: AVT04_01340.
